Valine, leucine and isoleucine biosynthesis - Synechococcus sp. LTW-R
KEGG pathway sylt00290
Organism: Synechococcus sp. LTW-R (Prokaryotes > Bacteria > Cyanobacteriota > Synechococcus)
Projected from a reference pathway through KEGG orthologs, so not all of it need apply to this organism.
Only part of this genome's gene assignments is listed here.
Class: Metabolism > Amino acid metabolism

Reactions:
- L-Threonine => 2-Oxobutanoate. L-Threonine <=> 2-Oxobutanoate + Ammonia (R00996, EC 4.3.1.19). Catalysed by threonine dehydratase: ilvA (H0O22_04075).

Modules complete in this genome:
- Isoleucine biosynthesis, threonine => 2-oxobutanoate => isoleucine (M00570)
